Homologous recombination - Psychromonas sp. GE-S-Ul-11
KEGG pathway psys03440
Organism: Psychromonas sp. GE-S-Ul-11 (Prokaryotes > Bacteria > other Gammaproteobacteria > Psychromonas)
Genes are placed on KEGG's reference pathway by orthology. The organism may not use every step.
Only part of this genome's gene assignments is listed here.
Class: Genetic Information Processing > Replication and repair

Genes:
recG (ACJ3XG_06805): ATP-dependent DNA helicase RecG [K03655; EC 5.6.2.4]
